One subsystem of SRR9220524.asm1 (Gibbons-Lab/2021_microbiome_course_data), a genome-scale metabolic model of an organism or community that the file does not name: 3 reactions and 5 genes.
The model file names no subsystems; reactions are grouped by the subsystem or pathway that their identifiers have in BiGG, VMH, KEGG or MetaCyc, so a group may be only a fragment of its pathway.

- FMN C17H19N4O9P + H2O -> Phosphate + Riboflavin C17H20N4O6 in the cytosol. Acid phosphatase (FMN) (EC 3.1.3.102, 3.1.3.2), encoded by k141_17_22 or k141_17_64 or k141_31_233.
- GTP + 3 H2O -> 2 5 Diamino 6 hydroxy 4 5 phosphoribosylamino pyrimidine + Formate + 2 H+ + Diphosphate in the cytosol. GTP cyclohydrolase II, encoded by k141_39_61.
- 2 5 Diamino 6 hydroxy 4 5 phosphoribosylamino pyrimidine + H2O + H+ -> 5-Amino-6-(5'-phosphoribosylamino)uracil + Ammonium in the cytosol. Diaminohydroxyphosphoribosylaminopyrimidine deaminase, encoded by k141_39_63.

Genes: k141_17_22, k141_17_64, k141_31_233, k141_39_63, k141_39_61

Subsystem: Riboflavin metabolism